myb71 (jotech/gapseq): Bifidobacterium shunt
Organism: an organism or community that the file does not name
73 reactions and 16 genes.

reaction | equation | compartment | EC | gene rule | PMID
ATP:D-glucose 6-phosphotransferase | ATP + D-Glucose → H+ + ADP + D-glucose-6-phosphate | cytosol | 2.7.1.1, 2.7.1.2 | MYb71_1_2077 | -
D-glucose-6-phosphate aldose-ketose-isomerase | D-glucose-6-phosphate ⇌ D-fructose-6-phosphate | cytosol | 5.3.1.9 | MYb71_1_305 | -
D-Fructose 6-phosphate:D-glyceraldehyde-3-phosphate glycolaldehyde transferase | D-fructose-6-phosphate + Glyceraldehyde3-phosphate ⇌ D-Xylulose5-phosphate + D-Erythrose4-phosphate | cytosol | 2.2.1.1 | MYb71_1_2252 or MYb71_2_1832 | -
D-Ribulose-5-phosphate 3-epimerase | D-Ribulose5-phosphate ⇌ D-Xylulose5-phosphate | cytosol | 5.1.3.1 | MYb71_1_1065 | -
D-Xylulose 5-phosphate D-glyceraldehyde-3-phosphate-lyase (adding phosphate; acetyl-phosphate-forming) | Phosphate + D-Xylulose5-phosphate → H2O + Acetylphosphate + Glyceraldehyde3-phosphate | cytosol | 4.1.2.9 | MYb71_2_647 | -
D-Glyceraldehyde-3-phosphate:NAD+ oxidoreductase(phosphorylating) | Phosphate + NAD + Glyceraldehyde3-phosphate ⇌ H+ + NADH + 1,3-Bisphospho-D-glycerate | cytosol | 1.2.1.12 | MYb71_1_2253 | -
ATP:3-phospho-D-glycerate 1-phosphotransferase | ATP + 3-Phosphoglycerate ⇌ ADP + 1,3-Bisphospho-D-glycerate | cytosol | 2.7.2.3 | MYb71_1_2255 | -
Sedoheptulose-7-phosphate:D-glyceraldehyde-3-phosphate glycolaldehyde transferase | Glyceraldehyde3-phosphate + Sedoheptulose7-phosphate ⇌ ribose-5-phosphate + D-Xylulose5-phosphate | cytosol | 2.2.1.1 | MYb71_1_2252 or MYb71_2_1832 | -
D-ribose-5-phosphate aldose-ketose-isomerase | ribose-5-phosphate ⇌ D-Ribulose5-phosphate | cytosol | 5.3.1.6 | MYb71_1_1426 | -
D-ribose-5-phosphate aldose-ketose-isomerase | alpha-D-Ribose 5-phosphate ⇌ D-Ribulose5-phosphate | cytosol | 5.3.1.6 | MYb71_1_1426 | -
sedoheptulose-7-phosphate:D-glyceraldehyde-3-phosphate glycolaldehydetransferase | ribose-5-phosphate + Aminofructose 6-phosphate ⇌ Sedoheptulose7-phosphate + Iminoerythrose 4-phosphate | cytosol | 2.2.1.1 | MYb71_1_2252 or MYb71_2_1832 | -
sedoheptulose-7-phosphate:D-glyceraldehyde-3-phosphate glyceronetransferase | Glyceraldehyde3-phosphate + Sedoheptulose7-phosphate ⇌ D-fructose-6-phosphate + D-Erythrose4-phosphate | cytosol | 2.2.1.2 | MYb71_1_2326 | -
beta-D-Glucose 6-phosphate ketol-isomerase | beta-D-Glucose 6-phosphate ⇌ D-fructose-6-phosphate | cytosol | 5.3.1.9 | MYb71_1_305 | -
beta-D-Fructose 6-phosphate:D-glyceraldehyde-3-phosphate glycolaldehyde transferase | Glyceraldehyde3-phosphate + 6-O-phosphonato-beta-D-fructofuranose ⇌ D-Xylulose5-phosphate + D-Erythrose4-phosphate | cytosol | 2.2.1.1 | MYb71_1_2252 or MYb71_2_1832 | -
D-xylulose-5-phosphate:thiamin diphosphate glycolaldehydetransferase | TPP + D-Xylulose5-phosphate ⇌ Glyceraldehyde3-phosphate + 2-(1,2-Dihydroxyethyl)-TPP | cytosol | 2.2.1.1 | MYb71_1_2252 or MYb71_2_1832 | -
Sedoheptulose-7-phosphate:D-glyceraldehyde-3-phosphate glycolaldehyde transferase | Glyceraldehyde3-phosphate + Sedoheptulose7-phosphate ⇌ D-Xylulose5-phosphate + alpha-D-Ribose 5-phosphate | cytosol | 2.2.1.1 | MYb71_1_2252 or MYb71_2_1832 | -
sedoheptulose-7-phosphate:D-glyceraldehyde-3-phosphate glycolaldehydetransferase | Aminofructose 6-phosphate + alpha-D-Ribose 5-phosphate ⇌ Sedoheptulose7-phosphate + Iminoerythrose 4-phosphate | cytosol | 2.2.1.1 | MYb71_1_2252 or MYb71_2_1832 | -
D-Sedoheptulose-7-phosphate:thiamin diphosphate glycolaldehydetransferase | TPP + Sedoheptulose7-phosphate ⇌ ribose-5-phosphate + 2-(1,2-Dihydroxyethyl)-TPP | cytosol | 2.2.1.1 | MYb71_1_2252 or MYb71_2_1832 | -
D-Sedoheptulose-7-phosphate:thiamin diphosphate glycolaldehydetransferase | TPP + Sedoheptulose7-phosphate ⇌ 2-(1,2-Dihydroxyethyl)-TPP + alpha-D-Ribose 5-phosphate | cytosol | 2.2.1.1 | MYb71_1_2252 or MYb71_2_1832 | -
ATP:acetate phosphotransferase | ATP + Acetate ⇌ ADP + Acetylphosphate | cytosol | 2.7.2.1 | MYb71_2_648 | -
alpha-D-Glucose 6-phosphate ketol-isomerase | D-glucose-6-phosphate ⇌ beta-D-Glucose 6-phosphate | cytosol | 5.3.1.9 | MYb71_1_305 | -
2-phospho-D-glycerate hydro-lyase (phosphoenolpyruvate-forming) | 2-Phospho-D-glycerate ⇌ H2O + Phosphoenolpyruvate | cytosol | 4.2.1.11 | MYb71_1_1461 | -
ATP:pyruvate 2-O-phosphotransferase | H+ + ADP + Phosphoenolpyruvate → Pyruvate + ATP | cytosol | 2.7.1.40 | MYb71_1_2276 | -
(S)-Lactate:NAD+ oxidoreductase | NAD + L-Lactate ⇌ H+ + Pyruvate + NADH | cytosol | 1.1.1.27 | - | -
GTP:pyruvate 2-O-phosphotransferase | H+ + Phosphoenolpyruvate + GDP → Pyruvate + GTP | cytosol | 2.7.1.40 | MYb71_1_2276 | -
CTP:pyruvate 2-O-phosphotransferase | H+ + Phosphoenolpyruvate + CDP → Pyruvate + CTP | cytosol | 2.7.1.40 | MYb71_1_2276 | -
UTP:pyruvate 2-O-phosphotransferase | H+ + UDP + Phosphoenolpyruvate → Pyruvate + UTP | cytosol | 2.7.1.40 | MYb71_1_2276 | -
ITP:pyruvate 2-O-phosphotransferase | H+ + Phosphoenolpyruvate + IDP → Pyruvate + ITP | cytosol | 2.7.1.40 | MYb71_1_2276 | -
ITP:D-glucose 6-phosphotransferase | D-Glucose + ITP → H+ + D-glucose-6-phosphate + IDP | cytosol | 2.7.1.1, 2.7.1.2 | MYb71_1_2077 | -
ITP:D-fructose 6-phosphotransferase | D-Fructose + ITP → H+ + IDP + D-fructose-6-phosphate | cytosol | 2.7.1.1, 2.7.1.2 | MYb71_1_2077 | -
ITP:D-mannose 6-phosphotransferase | ITP + D-Mannose → H+ + IDP + D-mannose-6-phosphate | cytosol | 2.7.1.1, 2.7.1.2 | MYb71_1_2077 | -
ITP:D-glucosamine 6-phosphotransferase | ITP + GLUM → H+ + IDP + D-Glucosamine phosphate | cytosol | 2.7.1.1, 2.7.1.2 | MYb71_1_2077 | -
ITP:D-hexose 6-phosphotransferase | ITP + D-Hexose → IDP + D-Hexose 6-phosphate | cytosol | 2.7.1.1, 2.7.1.2 | MYb71_1_2077 | -
ITP:D-hexose 6-phosphotransferase | ITP + Sorbitol → H+ + IDP + Sorbitol 6-phosphate | cytosol | 2.7.1.1, 2.7.1.2 | MYb71_1_2077 | -
ITP:D-glucose 6-phosphotransferase | ITP + ALPHA-D-GLUCOSE → H+ + IDP + 6-O-phosphonato-alpha-D-glucopyranose | cytosol | 2.7.1.1, 2.7.1.2 | MYb71_1_2077 | -
alpha-D-Glucose 6-phosphate ketol-isomerase | 6-O-phosphonato-alpha-D-glucopyranose ⇌ 6-O-phosphonato-beta-D-fructofuranose | cytosol | 5.3.1.9 | MYb71_1_305 | -
ITP:D-glucose 6-phosphotransferase | beta-D-Glucose + ITP → H+ + IDP + beta-D-Glucose 6-phosphate | cytosol | 2.7.1.1, 2.7.1.2 | MYb71_1_2077 | -
ITP:D-fructose 6-phosphotransferase | D-Fructose + ITP → H+ + IDP + 6-O-phosphonato-beta-D-fructofuranose | cytosol | 2.7.1.1, 2.7.1.2 | MYb71_1_2077 | -
ITP:D-mannose 6-phosphotransferase | ITP + ALPHA-D-MANNOSE → H+ + IDP + D-mannose-6-phosphate | cytosol | 2.7.1.1, 2.7.1.2 | MYb71_1_2077 | -
ITP:D-mannose 6-phosphotransferase | ITP + beta-D-Mannose → H+ + IDP + D-mannose-6-phosphate | cytosol | 2.7.1.1, 2.7.1.2 | MYb71_1_2077 | -
ITP:D-glucosamine 6-phosphotransferase | ITP + beta-D-Glucosamine → H+ + IDP + D-Glucosamine phosphate | cytosol | 2.7.1.1, 2.7.1.2 | MYb71_1_2077 | -
dATP:pyruvate 2-O-phosphotransferase | H+ + Phosphoenolpyruvate + dADP → Pyruvate + dATP | cytosol | 2.7.1.40 | MYb71_1_2276 | -
dATP:D-glucose 6-phosphotransferase | D-Glucose + dATP → H+ + D-glucose-6-phosphate + dADP | cytosol | 2.7.1.1, 2.7.1.2 | MYb71_1_2077 | -
dATP:D-fructose 6-phosphotransferase | D-Fructose + dATP → H+ + D-fructose-6-phosphate + dADP | cytosol | 2.7.1.1, 2.7.1.2 | MYb71_1_2077 | -
dATP:D-mannose 6-phosphotransferase | dATP + D-Mannose → H+ + D-mannose-6-phosphate + dADP | cytosol | 2.7.1.1, 2.7.1.2 | MYb71_1_2077 | -
dATP:D-glucosamine 6-phosphotransferase | dATP + GLUM → H+ + D-Glucosamine phosphate + dADP | cytosol | 2.7.1.1, 2.7.1.2 | MYb71_1_2077 | -
dATP:D-hexose 6-phosphotransferase | dATP + D-Hexose → dADP + D-Hexose 6-phosphate | cytosol | 2.7.1.1, 2.7.1.2 | MYb71_1_2077 | -
dATP:D-hexose 6-phosphotransferase | Sorbitol + dATP → H+ + dADP + Sorbitol 6-phosphate | cytosol | 2.7.1.1, 2.7.1.2 | MYb71_1_2077 | -
dATP:D-glucose 6-phosphotransferase | dATP + ALPHA-D-GLUCOSE → H+ + dADP + 6-O-phosphonato-alpha-D-glucopyranose | cytosol | 2.7.1.1, 2.7.1.2 | MYb71_1_2077 | -
dATP:D-glucose 6-phosphotransferase | beta-D-Glucose + dATP → H+ + dADP + beta-D-Glucose 6-phosphate | cytosol | 2.7.1.1, 2.7.1.2 | MYb71_1_2077 | -
dATP:D-fructose 6-phosphotransferase | D-Fructose + dATP → H+ + dADP + 6-O-phosphonato-beta-D-fructofuranose | cytosol | 2.7.1.1, 2.7.1.2 | MYb71_1_2077 | -
dATP:D-mannose 6-phosphotransferase | dATP + ALPHA-D-MANNOSE → H+ + D-mannose-6-phosphate + dADP | cytosol | 2.7.1.1, 2.7.1.2 | MYb71_1_2077 | -
dATP:D-mannose 6-phosphotransferase | dATP + beta-D-Mannose → H+ + D-mannose-6-phosphate + dADP | cytosol | 2.7.1.1, 2.7.1.2 | MYb71_1_2077 | -
dATP:D-glucosamine 6-phosphotransferase | dATP + beta-D-Glucosamine → H+ + D-Glucosamine phosphate + dADP | cytosol | 2.7.1.1, 2.7.1.2 | MYb71_1_2077 | -
dGTP:pyruvate 2-O-phosphotransferase | H+ + Phosphoenolpyruvate + dGDP → Pyruvate + dGTP | cytosol | 2.7.1.40 | MYb71_1_2276 | -
NTP:pyruvate O2-phosphotransferase | H+ + Phosphoenolpyruvate + NDP → Pyruvate + NTP | cytosol | 2.7.1.40 | MYb71_1_2276 | -
ATP:D-fructose 6-phosphotransferase | ATP + D-Fructose → H+ + ADP + D-fructose-6-phosphate | cytosol | 2.7.1.1, 2.7.1.2 | MYb71_1_126 or MYb71_1_2077 | -
ATP:D-mannose 6-phosphotransferase | ATP + D-Mannose → H+ + ADP + D-mannose-6-phosphate | cytosol | 2.7.1.1, 2.7.1.2 | MYb71_1_2077 | -
ATP:propanoate phosphotransferase | ATP + Propionate ⇌ ADP + Propionyl phosphate | cytosol | 2.7.2.15, 2.7.2.1 | MYb71_2_648 | -
2-Phospho-D-glycerate 2,3-phosphomutase | 2-Phospho-D-glycerate ⇌ 3-Phosphoglycerate | cytosol | 5.4.2.11 | MYb71_1_2080 | -
ATP:beta-D-glucose 6-phosphotransferase | beta-D-Glucose + ATP → H+ + ADP + beta-D-Glucose 6-phosphate | cytosol | 2.7.1.1, 2.7.1.2 | MYb71_1_2077 | -
ATP:D-glucosamine 6-phosphotransferase | ATP + GLUM → H+ + ADP + D-Glucosamine phosphate | cytosol | 2.7.1.1, 2.7.1.2 | MYb71_1_2077 or MYb71_2_1613 | -
ATP:D-hexose 6-phosphotransferase | ATP + D-Hexose → ADP + D-Hexose 6-phosphate | cytosol | 2.7.1.1, 2.7.1.2 | MYb71_1_2077 | -
ATP:D-hexose 6-phosphotransferase | ATP + Sorbitol → H+ + ADP + Sorbitol 6-phosphate | cytosol | 2.7.1.1, 2.7.1.2 | MYb71_1_2077 | -
3-Mercaptolactate:NAD+ oxidoreductase | NAD + 3-Mercaptolactate ⇌ H+ + NADH + Mercaptopyruvate | cytosol | 1.1.1.27 | - | -
3-Phospho-D-erythronate hydro-lyase | 3-Phospho-D-erythronate ⇌ H2O + Phosphoenol-4-deoxy-3-tetrulosonate | cytosol | 4.2.1.11 | MYb71_1_1461 | -
ATP:D-fructose 6-phosphotransferase | ATP + D-Fructose → H+ + ADP + 6-O-phosphonato-beta-D-fructofuranose | cytosol | 2.7.1.1, 2.7.1.2 | MYb71_1_126 or MYb71_1_2077 | -
ATP:D-mannose 6-phosphotransferase | ATP + ALPHA-D-MANNOSE → H+ + ADP + D-mannose-6-phosphate | cytosol | 2.7.1.1, 2.7.1.2 | MYb71_1_2077 | -
ATP:D-mannose 6-phosphotransferase | ATP + beta-D-Mannose → H+ + ADP + D-mannose-6-phosphate | cytosol | 2.7.1.1, 2.7.1.2 | MYb71_1_2077 | -
ATP:alpha-D-glucose 6-phosphotransferase | ATP + ALPHA-D-GLUCOSE → H+ + ADP + 6-O-phosphonato-alpha-D-glucopyranose | cytosol | 2.7.1.1, 2.7.1.2 | MYb71_1_2077 | -
ATP:D-glucosamine 6-phosphotransferase | ATP + beta-D-Glucosamine → H+ + ADP + D-Glucosamine phosphate | cytosol | 2.7.1.1, 2.7.1.2 | MYb71_1_2077 | -
ATP:D-fructose 6-phosphotransferase | ATP + FRUCTOSE → H+ + ADP + 6-O-phosphonato-beta-D-fructofuranose | cytosol | 2.7.1.1, 2.7.1.2 | MYb71_1_126 or MYb71_1_2077 | -
Ribulose Phosphate 3 Epimerase | L-ribulose-5-phosphate ⇌ L-Xylulose 5-phosphate | cytosol | 5.1.3.1 | MYb71_1_1065 | -

Genes: MYb71_1_2276, MYb71_1_2077, MYb71_2_648, MYb71_1_1461, MYb71_1_126, MYb71_1_305, MYb71_1_1426, MYb71_1_2253, MYb71_1_2252, MYb71_2_1832, MYb71_1_2255, MYb71_1_2080, MYb71_1_1065, MYb71_2_647, MYb71_1_2326, MYb71_2_1613